# One carbon pool by folate - Escherichia coli O26:H11 11368 (EHEC)
KEGG pathway eoj00670
Organism: Escherichia coli O26:H11 11368 (EHEC) (Prokaryotes > Bacteria > Enterobacteria > Escherichia)
Projected from a reference pathway through KEGG orthologs, so not all of it need apply to this organism.
Class: Metabolism > Metabolism of cofactors and vitamins

## Betaine biosynthesis, choline => betaine (module M00555, complete in this genome)
1) Choline => Betaine aldehyde. Choline + Acceptor <=> Betaine aldehyde + Reduced acceptor (R01025, EC 1.1.99.1). Catalysed by choline dehydrogenase: betA (ECO26_0345).
2) Betaine aldehyde => Betaine. Betaine aldehyde + NAD+ + H2O <=> Betaine + NADH + 2 H+ (R02565, EC 1.2.1.8). Catalysed by betaine-aldehyde dehydrogenase: betB (ECO26_0346). Alternatively: Betaine aldehyde + NADP+ + H2O <=> Betaine + NADPH + 2 H+ (R02566, EC 1.2.1.8). Catalysed by betaine-aldehyde dehydrogenase: betB.

## C1-unit interconversion, prokaryotes (module M00140, partly present)
1) Tetrahydrofolate <=> 5,10-Methylenetetrahydrofolate. 5,10-Methylenetetrahydrofolate + Glycine + H2O <=> Tetrahydrofolate + L-Serine (R00945, EC 2.1.2.1). Catalysed by glycine hydroxymethyltransferase: glyA (ECO26_3598).
2) 5,10-Methylenetetrahydrofolate <=> 5,10-Methenyltetrahydrofolate. 5,10-Methylenetetrahydrofolate + NADP+ <=> 5,10-Methenyltetrahydrofolate + NADPH (R01220, EC 1.5.1.5). Catalysed by methylenetetrahydrofolate dehydrogenase (NADP+) / methenyltetrahydrofolate cyclohydrolase: folD (ECO26_0562).
3) 5,10-Methenyltetrahydrofolate <=> 10-Formyltetrahydrofolate. 5,10-Methenyltetrahydrofolate + H2O <=> 10-Formyltetrahydrofolate + H+ (R01655, EC 3.5.4.9). Catalysed by methylenetetrahydrofolate dehydrogenase (NADP+) / methenyltetrahydrofolate cyclohydrolase: folD.
4) 10-Formyltetrahydrofolate <=> Tetrahydrofolate. Reaction R00943. No gene is listed for this step.

## Further reactions
  L-Methionine => S-Adenosyl-L-methionine. Orthophosphate + Diphosphate + S-Adenosyl-L-methionine <=> ATP + L-Methionine + H2O (R00177, EC 2.5.1.6). Catalysed by S-adenosylmethionine synthetase: metK (ECO26_4041).
  5-Methyltetrahydrofolate <=> Tetrahydrofolate. 5-Methyltetrahydrofolate + L-Homocysteine <=> Tetrahydrofolate + L-Methionine (R00946, EC 2.1.1.13). Catalysed by 5-methyltetrahydrofolate--homocysteine methyltransferase: metH (ECO26_5123).
  Tetrahydrofolate <=> 5,10-Methylenetetrahydrofolate. [Protein]-S8-aminomethyldihydrolipoyllysine + Tetrahydrofolate <=> Dihydrolipoylprotein + 5,10-Methylenetetrahydrofolate + Ammonia (R04125, EC 2.1.2.10). Catalysed by glycine cleavage system T protein (aminomethyltransferase): gcvT (ECO26_3994).
  5,10-Methylenetetrahydrofolate <=> Dihydrofolate. dUMP + 5,10-Methylenetetrahydrofolate <=> Dihydrofolate + dTMP (R02101, EC 2.1.1.45). Catalysed by thymidylate synthase: thyA (ECO26_3899).
  Dihydrofolate <=> Tetrahydrofolate. Tetrahydrofolate + NAD+ <=> Dihydrofolate + NADH + H+ (R00936, EC 1.5.1.3). Catalysed by dihydrofolate reductase: folA (ECO26_0049); dihydromonapterin reductase / dihydrofolate reductase: folM (ECO26_2334).
  Dihydrofolate <=> Tetrahydrofolate. Tetrahydrofolate + NADP+ <=> Dihydrofolate + NADPH + H+ (R00939, EC 1.5.1.3). Catalysed by dihydrofolate reductase: folA; dihydromonapterin reductase / dihydrofolate reductase: folM.
  5,10-Methylenetetrahydrofolate => 5-Methyltetrahydrofolate. 5-Methyltetrahydrofolate + NAD+ <=> 5,10-Methylenetetrahydrofolate + NADH + H+ (R07168, EC 1.5.1.54). Catalysed by methylenetetrahydrofolate reductase (NADH): metF (ECO26_4643).
  5,10-Methenyltetrahydrofolate => Folinic acid. Folinic acid <=> 5,10-Methenyltetrahydrofolate + H2O (R02300, EC 2.1.2.10). Catalysed by glycine cleavage system T protein (aminomethyltransferase): gcvT.
  Folinic acid => 5,10-Methenyltetrahydrofolate. ATP + Folinic acid + H+ <=> ADP + Orthophosphate + 5,10-Methenyltetrahydrofolate (R02301, EC 6.3.3.2). Catalysed by 5-formyltetrahydrofolate cyclo-ligase: ygfA (ECO26_4000).
  5,10-Methenyltetrahydrofolate => Tetrahydrofolate. 5'-Phosphoribosylglycinamide + 5,10-Methenyltetrahydrofolate + H2O <=> 5'-Phosphoribosyl-N-formylglycinamide + Tetrahydrofolate (R04326, EC 2.1.2.2). Catalysed by phosphoribosylglycinamide formyltransferase 1: purN (ECO26_3547).
  10-Formyltetrahydrofolate => Tetrahydrofolate. 10-Formyltetrahydrofolate + H2O <=> Formate + Tetrahydrofolate (R00944, EC 3.5.1.10). Catalysed by formyltetrahydrofolate deformylase: purU (ECO26_1744).
  10-Formyltetrahydrofolate <=> Tetrahydrofolate. 10-Formyltetrahydrofolate + 5'-Phosphoribosylglycinamide <=> Tetrahydrofolate + 5'-Phosphoribosyl-N-formylglycinamide (R04325, EC 2.1.2.2). Catalysed by phosphoribosylglycinamide formyltransferase 1: purN.
  10-Formyltetrahydrofolate <=> Tetrahydrofolate. 10-Formyltetrahydrofolate + 1-(5'-Phosphoribosyl)-5-amino-4-imidazolecarboxamide <=> Tetrahydrofolate + 1-(5'-Phosphoribosyl)-5-formamido-4-imidazolecarboxamide (R04560, EC 2.1.2.3). Catalysed by phosphoribosylaminoimidazolecarboxamide formyltransferase / IMP cyclohydrolase: purH (ECO26_5115).
  Folate => Tetrahydrofolate. Tetrahydrofolate + 2 NAD+ <=> Folate + 2 NADH + 2 H+ (R00937, EC 1.5.1.3). Catalysed by dihydrofolate reductase: folA.
  Folate => Tetrahydrofolate. Tetrahydrofolate + 2 NADP+ <=> Folate + 2 NADPH + 2 H+ (R00940, EC 1.5.1.3). Catalysed by dihydrofolate reductase: folA.
  Folate <=> Dihydrofolate. Dihydrofolate + NAD+ <=> Folate + NADH + H+ (R02235, EC 1.5.1.3). Catalysed by dihydrofolate reductase: folA.
  Folate <=> Dihydrofolate. Dihydrofolate + NADP+ <=> Folate + NADPH + H+ (R02236, EC 1.5.1.3). Catalysed by dihydrofolate reductase: folA.

## Other genes on the map
  gcvP (ECO26_3992): glycine decarboxylase, PLP-dependent [K00281; EC 1.4.4.2]
  lpd (ECO26_0118): lipoamide dehydrogenase, E3 component [K00382; EC 1.8.1.4]
  gcvH (ECO26_3993): glycine cleavage complex lipoylprotein GcvH [K02437]

## Modules complete in this genome
  Tetrahydrofolate biosynthesis, GTP => THF (M00126)
  Betaine biosynthesis, choline => betaine (M00555)
  Glycine cleavage system (M00621)
